One subsystem of AGORA2 Escherichia coli EC1866, a genome-scale metabolic model of Escherichia coli EC1866, version 2.01: 21 reactions and 33 genes.

- L-aspartate + ATP -> 4-Phospho-L-aspartate + ADP in the cytosol. aspartate kinase, irreversible, encoded by 1005551.3.4707.peg or 1005551.3.4791.peg or 1005551.3.5152.peg.
- L-Aspartate 4-semialdehyde + NADP+ + phosphate <-> 4-Phospho-L-aspartate + H+ + NADPH in the cytosol. aspartate-semialdehyde dehydrogenase (EC 1.2.1.11), encoded by 1005551.3.4055_2.peg.
- Choline + NAD+ -> betaine aldehyde + H+ + NADH in the cytosol. choline dehydrogenase (EC 1.1.1.-, 1.1.1.1), encoded by ECEC1866_RS24605 or (ECEC1866_RS05405 or ECEC1866_RS24510 or ECEC1866_RS01975 or ECEC1866_RS18505 or WP_000737331.1 or ECEC1866_RS17215).
- betaine aldehyde + H2O + NAD+ -> glycine betaine + 2 H+ + NADH in the cytosol. betaine-aldehyde dehydrogenase (EC 1.2.1.8), encoded by ECEC1866_RS24600.
- betaine aldehyde + H2O + NADP+ -> glycine betaine + 2 H+ + NADPH in the cytosol. betaine-aldehyde dehydrogenase (EC 1.2.1.8), encoded by ECEC1866_RS24600.
- L-homoserine + NAD+ <-> L-Aspartate 4-semialdehyde + H+ + NADH in the cytosol. homoserine dehydrogenase (NADH) (EC 1.1.1.3), encoded by 1005551.3.4707_1.peg or 1005551.3.5152_1.peg.
- L-homoserine + NADP+ <-> L-Aspartate 4-semialdehyde + H+ + NADPH in the cytosol. homoserine dehydrogenase (NADPH) (EC 1.1.1.3), encoded by 1005551.3.4707.peg or 1005551.3.5152.peg.
- ATP + L-homoserine -> ADP + H+ + O-phosphonato-L-homoserine(2-) in the cytosol. homoserine kinase (EC 2.7.1.39), encoded by 1005551.3.5153_6.peg.
- H2O + O-phosphonato-L-homoserine(2-) -> phosphate + L-threonine in the cytosol. Threonine Synthase (EC 4.2.3.1), encoded by 1005551.3.5154.peg.
- L-threonine -> Acetaldehyde + Glycine in the cytosol. Threonine aldolase, encoded by 1005551.3.795.peg.
- Glycine + H+ + Lipoylprotein -> S-Aminomethyldihydrolipoylprotein + CO2 in the cytosol. glycine-cleavage complex (EC 1.4.4.2), encoded by ECEC1866_RS08780.
- S-Aminomethyldihydrolipoylprotein + 5,6,7,8-Tetrahydrofolate -> Dihydrolipolprotein + 5,10-Methylenetetrahydrofolate + Ammonium in the cytosol. glycine cleavage complex (EC 2.1.2.10), encoded by (ECEC1866_RS08770 and ECEC1866_RS08775) or (ECEC1866_RS10695 or WP_001028610.1).
- Dihydrolipolprotein + NAD+ -> H+ + Lipoylprotein + NADH in the cytosol. glycine-cleavage complex (EC 1.8.1.4), encoded by ECEC1866_RS00815 or (ECEC1866_RS08780 and ECEC1866_RS08775) or (ECEC1866_RS08775 and unknown genes.
- L-serine + 5,6,7,8-Tetrahydrofolate <-> Glycine + H2O + 5,10-Methylenetetrahydrofolate in the cytosol. Glycine Hydroxymethyltransferase, Reversible (EC 2.1.2.1), encoded by 1005551.3.3159.peg.
- Acetyl-CoA + Glycine <-> L-2-amino-3-oxobutanoic acid + CoA in the cytosol. glycine C-acetyltransferase (EC 2.3.1.29), encoded by 1005551.3.4297_4.peg.
- NAD+ + L-threonine -> L-2-amino-3-oxobutanoic acid + H+ + NADH in the cytosol. L-threonine dehydrogenase (EC 1.1.1.103), encoded by 1005551.3.4296.peg.
- L-threonine -> 2-Oxobutanoate + Ammonium in the cytosol. L-Threonine Deaminase (EC 4.3.1.19), encoded by 1005551.3.3758_2.peg or 1005551.3.4524_3.peg.
- H2O + H+ + O-Carbamoyl-L-serine <-> CO2 + 2 Ammonium + Pyruvate in the cytosol. O-carbamoyl-L-serine ammonia-lyase (decarboxylating; pyruvate-forming), encoded by WP_000626399.1.
- 3-phosphonatooxypyruvate(3-) + L-glutamate -> 2-Oxoglutarate + O-Phospho-L-serine in the cytosol. Phosphoserine Transaminase (EC 2.6.1.52), encoded by 1005551.3.832_2.peg.
- H2O + O-Phospho-L-serine -> phosphate + L-serine in the cytosol. Phosphoserine Phosphatase (L-Serine) (EC 3.1.3.3), encoded by 1005551.3.5135_4.peg.
- D-serine -> Ammonium + Pyruvate in the cytosol. d_Serine deaminase (EC 4.3.1.18), encoded by WP_000426437.1 or ECEC1866_RS11490.

Subsystem: Glycine, serine, alanine, and threonine metabolism